O-GLYCAN SYNTHESIS in an organism or community that the file does not name
Subsystem of R_reduced_model_CF_WT_P4_Bio143 (LewisLabUCSD/iCHO3K), a genome-scale metabolic model of an organism or community that the file does not name. It holds 35 reactions and 66 genes.

1. dolichyl-beta-D-mannosyl-phosphate:protein-serine O-D-mannosyltransferase
   dolichyl phosphate d-mannose + protein-linked serine or threonine residue (o-glycosylation site) → H+ + dolichyl phosphate(2-) + mser  (endoplasmic reticulum)
   Genes: Pomt1 and Pomt2

2. mser transport
   mser [endoplasmic reticulum] → mser [Golgi apparatus]
   Genes: Sar1b or (Sar1a and Sec13 and Sec31a) or (Sec31b and Sec23a) or (Sec23b and Sec24c) or Sec24a or Sec24b or Sec24d

3. protein O-linked mannose N-acetylglucosaminyltransferase
   udp-n-acetyl-d-glucosamine + mser → udp c9h11n2o12p2 + nmser  (Golgi apparatus)
   Genes: Pomgnt1

4. UDP-galactose:N-acetyl-beta-D-glucosaminylglycopeptide beta-1,4-galactosyltransferase
   udpgalactose + nmser → udp c9h11n2o12p2 + (gal)1 (glcnac)1 (man)1 (ser/thr)1  (Golgi apparatus)
   Genes: B4galt1 or B4galt3 or B4galt2 or B4galt5

5. protein O-mannose beta-1,4-N-acetylglucosaminyltransferase
   udp-n-acetyl-d-glucosamine + mser → udp c9h11n2o12p2 + n(m)ser  (endoplasmic reticulum)
   Genes: Pomgnt2

6. protein O-mannose beta-1,3-N-acetylgalactosaminyltransferase
   n(m)ser + udp-n-acetyl-d-galactosamine(2-) → udp c9h11n2o12p2 + (galnac)1 (glcnac)1 (man)1 (ser/thr)1  (endoplasmic reticulum)
   Genes: B3galnt2

7. protein-O-mannose kinase
   (galnac)1 (glcnac)1 (man)1 (ser/thr)1 + atp c10h12n5o13p3 → adp c10h12n5o10p2 + (galnac)1 (glcnac)1 (man)1 (ser/thr)1-Phosphate  (endoplasmic reticulum)
   Genes: Pomk

8. GDP-Fucose Protein O-Fucosyltransferase
   protein-linked serine or threonine residue (o-glycosylation site) + gdp-l-fucose → H+ + fucosyl-polypeptide + GDP  (endoplasmic reticulum)
   Genes: Pofut1 or Pofut2

9. fser transport
   fucosyl-polypeptide [endoplasmic reticulum] → fucosyl-polypeptide [Golgi apparatus]

10. UDP-D-GlcNAc:O-L-fucosylpeptide 3-beta-N-acetyl-D-glucosaminyltransferase
   udp-n-acetyl-d-glucosamine + fucosyl-polypeptide → H+ + udp c9h11n2o12p2 + n-acetylglucosaminyl, fucosyl-polypeptide  (Golgi apparatus)
   Genes: Lfng or Mfng or Rfng

11. UDP-galactose:N-acetyl-beta-D-glucosaminylglycopeptide beta-1,4-galactosyltransferase
   udpgalactose + n-acetylglucosaminyl, fucosyl-polypeptide → H+ + udp c9h11n2o12p2 + galactosyl, n-acetylglucosaminyl, fucosyl-polypeptide  (Golgi apparatus)
   Genes: B4galt1 or B4galt3 or B4galt2 or B4galt5

12. UDP-glucose:O-linked fucose beta-1,3-glucosyltransferase
   fucosyl-polypeptide + udpglucose → H+ + udp c9h11n2o12p2 + glucosyl, fucosyl-polypeptide  (endoplasmic reticulum)
   Genes: B3glct

13. UDP-galactose:N-acetyl-beta-D-glucosaminylglycopeptide beta-1,4-galactosyltransferase
   udpgalactose + n2mser → udp c9h11n2o12p2 + (gal)2 (glcnac)2 (man)1 (ser/thr)1  (Golgi apparatus)
   Genes: B4galt1 or B4galt3 or B4galt2 or B4galt5

14. protein O-glucosyltransferase
   protein-linked serine or threonine residue (o-glycosylation site) + udpglucose → udp c9h11n2o12p2 + [protein]-3-o-(beta-d-xylosyl)-l-serine  (endoplasmic reticulum)
   Genes: Poglut1 or Xylt1 or Xylt2

15. UDP-xylose:glucoside alpha-1,3-xylosyltransferase
   [protein]-3-o-(beta-d-xylosyl)-l-serine + udp-d-xylose → udp c9h11n2o12p2 + xylalpha(1-3)glcbeta-ser53-egf-like domain of bovine factor ix(45-87)  (endoplasmic reticulum)
   Genes: Gxylt1 or Gxylt2

16. D-Ribitol-5-Phosphate Cytidylyltransferase
   H+ + ctp c9h12n3o14p3 + d-ribitol 5-phosphate → diphosphate + cdp-ribitol  (cytosol)
   Genes: Crppa

17. alpha 1,4-N-acetylglucosaminyltransferase, Golgi apparatus
   udp-n-acetyl-d-glucosamine + t antigen (core 1) → H+ + udp c9h11n2o12p2 + glcnac-alpha-1,4-core 1  (Golgi apparatus)
   Genes: A4gnt

18. alpha 1,4-N-acetylglucosaminyltransferase, Golgi apparatus
   udp-n-acetyl-d-glucosamine + core2 g → H+ + udp c9h11n2o12p2 + glcnac-alpha-1,4-core 2  (Golgi apparatus)
   Genes: A4gnt

19. Core 2 acetylglucosaminyltransferase, Golgi apparatus, EC 2.4.1.102
   udp-n-acetyl-d-glucosamine + t antigen (core 1) → H+ + udp c9h11n2o12p2 + core2 g  (Golgi apparatus)
   Genes: Gcnt1 or Gcnt3 or Gcnt4

20. Core 3 beta-GlcNAc-transferase, Golgi apparatus, EC 2.4.1.147
   udp-n-acetyl-d-glucosamine + tn antigen g → H+ + udp c9h11n2o12p2 + core3 g  (Golgi apparatus)
   Genes: B3gnt6

21. Core 4 beta6-GalNAc-transferase, Golgi apparatus, EC 2.4.1.148
   udp-n-acetyl-d-glucosamine + core3 g → H+ + udp c9h11n2o12p2 + core4 g  (Golgi apparatus)
   Genes: Gcnt3

22. Core 5 alpha-GalNAc-transferase, Golgi apparatus
   udp-n-acetyl-d-galactosamine + tn antigen g → H+ + udp c9h11n2o12p2 + core5 g  (Golgi apparatus)

23. Core 6 beta-GlcNAc-transferase A, Golgi apparatus
   udp-n-acetyl-d-glucosamine + tn antigen g → H+ + udp c9h11n2o12p2 + core6 g  (Golgi apparatus)
   Genes: Gcnt1

24. N-acetylgalactosamine 4-beta-galactosyltransferase, Golgi apparatus
   udpgalactose + core6 g → H+ + udp c9h11n2o12p2 + f1alpha  (Golgi apparatus)
   Genes: B4galt5

25. Core 7 alpha-GalNAc-transferase, Golgi apparatus
   udp-n-acetyl-d-galactosamine + tn antigen g → H+ + udp c9h11n2o12p2 + core7 g  (Golgi apparatus)

26. N-acetylgalactosamine 3-alpha-galactosyltransferase, Golgi apparatus
   udpgalactose + tn antigen g → H+ + udp c9h11n2o12p2 + core8 g  (Golgi apparatus)

27. GalNAc transferase, Golgi apparatus
   udp-n-acetyl-d-galactosamine + protein-linked serine or threonine residue (o-glycosylation site) → H+ + udp c9h11n2o12p2 + tn antigen g  (Golgi apparatus)
   Genes: Galnt6 or Galnt1 or Galnt2 or Galnt13 or Galnt8 or Galnt7 or Galnt15 or Galnt3 or Galnt9 or Galnt10 or Galnt5 or Galnt11 or Galnt12 or LOC100765247 or Galnt14 or Galnt18 or Galnt16 or Galnt17 or Galntl6

28. Beta-1, 3-Galactosyl-O-Glycosyl-Glycoprotein Beta-1, 6-N-Acetylglucosaminyltransferase
   udp-n-acetyl-d-glucosamine + tn antigen g → udp c9h11n2o12p2 + (galnac)1 (glcnac)1 (ser/thr)1  (Golgi apparatus)
   Genes: Gcnt3 or Gcnt4 or Gcnt1

29. HMR 7181
   udpgalactose + (galnac)1 (glcnac)1 (ser/thr)1 → udp c9h11n2o12p2 + (gal)1 (galnac)1 (glcnac)1 (ser/thr)1  (Golgi apparatus)
   Genes: B4galt5

30. N-acetylgalactosamine 3-beta-galactosyltransferase, Golgi apparatus, EC 2.4.1.122
   udpgalactose + tn antigen g → H+ + udp c9h11n2o12p2 + t antigen (core 1)  (Golgi apparatus)
   Genes: C1galt1

31. beta-galactoside alpha-2,3-sialyltransferase (T antigen)
   cmp-n-acetylneuraminate + t antigen (core 1) → H+ + cmp c9h12n3o8p + st antigen g  (Golgi apparatus)
   Genes: LOC100754088 or LOC113830741

32. alpha-N-acetylgalactosaminide alpha-2,6-sialyltransferase
   cmp-n-acetylneuraminate + st antigen g → H+ + cmp c9h12n3o8p + dst antigen g  (Golgi apparatus)
   Genes: LOC100763224 or LOC103164123 or LOC113836690

33. alpha-N-acetylgalactosaminide alpha-2,6-sialyltransferase, EC 2.4.99.3
   cmp-n-acetylneuraminate + tn antigen g → H+ + cmp c9h12n3o8p + stn antigen g  (Golgi apparatus)
   Genes: LOC100763224 or LOC103164123 or LOC113836690

34. GlcNAc transferase, Golgi apparatus
   udp-n-acetyl-d-glucosamine + protein-linked serine or threonine residue (o-glycosylation site) → H+ + udp c9h11n2o12p2 + bigg id not found in bigg  (Golgi apparatus)
   Genes: Eogt or Ogt

35. O-GlcNAcase
   h2o + bigg id not found in bigg → protein-linked serine or threonine residue (o-glycosylation site) + n-acetyl-d-glucosamine  (Golgi apparatus)
   Genes: Oga

Genes: A4gnt, Gcnt1, Gcnt3, Gcnt4, B3gnt6, Galnt6, Galnt1, Galnt2, Galnt13, Galnt8, Galnt7, Galnt15, Galnt3, Galnt9, Galnt10, Galnt5, Galnt11, Galnt12, LOC100765247, Galnt14, Galnt18, Galnt16, Galnt17, Galntl6, B4galt5, C1galt1, LOC100763224, LOC103164123, LOC113836690, LOC100754088, LOC113830741, Pomt1, Pomt2, Pofut1, Pofut2, Eogt, Ogt, B4galt1, B4galt3, B4galt2, Gxylt1, Gxylt2, Sar1b, Sar1a, Sec13, Sec31a, Sec31b, Sec23a, Sec23b, Sec24c, Sec24a, Sec24b, Sec24d, Lfng, Mfng, Rfng, Oga, Poglut1, Xylt1, Xylt2, B3galnt2, Pomgnt1, Pomgnt2, Pomk, Crppa, B3glct